Pathway: Ribosome - Campylobacter jejuni 32488
KEGG pathway cjz03010
Organism: Campylobacter jejuni 32488 (Prokaryotes > Bacteria > Campylobacterota > Campylobacter)
Genes are placed on KEGG's reference pathway by orthology. The organism may not use every step.
Class: Genetic Information Processing > Translation

## Genes
M635_04510: 16S ribosomal RNA [K01977]
M635_06475: 16S ribosomal RNA [K01977]
M635_08030: 16S ribosomal RNA [K01977]
M635_04525: 23S ribosomal RNA [K01980]
M635_06490: 23S ribosomal RNA [K01980]
M635_08045: 23S ribosomal RNA [K01980]
M635_04530: 5S ribosomal RNA [K01985]
M635_06495: 5S ribosomal RNA [K01985]
M635_08050: 5S ribosomal RNA [K01985]
M635_08720: 30S ribosomal protein S1 [K02945]
M635_01600: 30S ribosomal protein S2 [K02967]
M635_04200: 30S ribosomal protein S3 [K02982]
M635_03640: 30S ribosomal protein S4 [K02986]
M635_04145: 30S ribosomal protein S5 [K02988]
M635_01055: 30S ribosomal protein S6 [K02990]
M635_06815: 30S ribosomal protein S7 [K02992]
M635_04160: 30S ribosomal protein S8 [K02994]
M635_03090: 30S ribosomal protein S9 [K02996]
rpsJ (M635_04235): 30S ribosomal protein S10 [K02946]
M635_03635: 30S ribosomal protein S11 [K02948]
M635_06810: 30S ribosomal protein S12 [K02950]
M635_03630: 30S ribosomal protein S13 [K02952]
rpsN (M635_04165): 30S ribosomal protein S14 [K02954]
M635_08670: 30S ribosomal protein S15 [K02956]
M635_07880: 30S ribosomal protein S16 [K02959]
M635_04185: 30S ribosomal protein S17 [K02961]
M635_01065: 30S ribosomal protein S18 [K02963]
M635_04210: 30S ribosomal protein S19 [K02965]
M635_03725: 30S ribosomal protein S20 [K02968]
M635_06155: 30S ribosomal protein S21 [K02970]
M635_06735: 50S ribosomal protein L1 [K02863]
rplB (M635_04215): 50S ribosomal protein L2 [K02886]
M635_04230: 50S ribosomal protein L3 [K02906]
M635_04225: 50S ribosomal protein L4 [K02926]
M635_04170: 50S ribosomal protein L5 [K02931]
M635_04155: 50S ribosomal protein L6 [K02933]
M635_07650: 50S ribosomal protein L9 [K02939]
M635_06740: 50S ribosomal protein L10 [K02864]
M635_06730: 50S ribosomal protein L11 [K02867]
rplL (M635_06745): 50S ribosomal protein L7/L12 [K02935]
M635_03095: 50S ribosomal protein L13 [K02871]
M635_04180: 50S ribosomal protein L14 [K02874]
M635_04140: 50S ribosomal protein L15 [K02876]
M635_04195: 50S ribosomal protein L16 [K02878]
M635_03650: 50S ribosomal protein L17 [K02879]
M635_04150: 50S ribosomal protein L18 [K02881]
M635_07900: 50S ribosomal protein L19 [K02884]
M635_05505: 50S ribosomal protein L20 [K02887]
M635_04815: 50S ribosomal protein L21 [K02888]
M635_04205: 50S ribosomal protein L22 [K02890]
M635_04220: 50S ribosomal protein L23 [K02892]
rplX (M635_04175): 50S ribosomal protein L24 [K02895]
M635_05855: 50S ribosomal protein L25 [K02897]
M635_04820: 50S ribosomal protein L27 [K02899]
M635_06585: 50S ribosomal protein L28 [K02902]
M635_04190: 50S ribosomal protein L29 [K02904]
M635_05115: 50S ribosomal protein L31 [K02909]
M635_05950: 50S ribosomal protein L32 [K02911]
M635_06710: 50S ribosomal protein L33 [K02913]
rpmH (M635_00295): 50S ribosomal protein L34 [K02914]
M635_05500: 50S ribosomal protein L35 [K02916]
rpmJ (M635_03625): 50S ribosomal protein L36 [K02919]
